ModelinRefCondition_sucsal_c (bgoli/cbmpy-dev): Arginine and proline metabolism
Organism: an organism or community that the file does not name
34 reactions.
The model file names no subsystems; reactions are grouped by the subsystem or pathway that their identifiers have in BiGG, VMH, KEGG or MetaCyc, so a group may be only a fragment of its pathway.

1. L-hydroxyproline reductase (NADP) (HPROb), EC 1.5.1.12, 1.5.1.2
   2 H+ + NADPH + L-1-Pyrroline-3-hydroxy-5-carboxylate <=> NADP+ + trans-4-Hydroxy-L-proline  (cytosol)

2. L-hydroxyproline reductase (NAD) (HPROa), EC 1.5.1.12, 1.5.1.2
   2 H+ + NADH + L-1-Pyrroline-3-hydroxy-5-carboxylate <=> NAD+ + trans-4-Hydroxy-L-proline  (cytosol)

3. L-Proline,2-oxoglutarate:oxygen oxidoreductase (4-hydroxylating) (ER) (PROAKGOX1r), EC 1.14.11, 1.14.11.2
   O2 + L-Proline + 2-Oxoglutarate <=> Succinate + CO2 + trans-4-Hydroxy-L-proline  (cytosol)

4. Carbamate kinase (CBMK)
   ATP + CO2 + Ammonium => ADP + 2 H+ + Carbamoyl phosphate  (cytosol)

5. ornithine carbamoyltransferase (OCBT), EC 2.1.3.3
   Carbamoyl phosphate + Ornithine <=> H+ + Phosphate + L-Citrulline  (cytosol)

6. argininosuccinate synthase (ARGSS), EC 6.3.4.5
   ATP + L-Aspartate + L-Citrulline => H+ + Diphosphate + AMP + N(omega)-(L-Arginino)succinate  (cytosol)

7. argininosuccinate lyase (ARGSL), EC 4.3.2.1
   N(omega)-(L-Arginino)succinate <=> Fumarate + L-Arginine  (cytosol)

8. arginine decarboxylase (ARGDC), EC 4.1.1.19
   H+ + L-Arginine => CO2 + Agmatine  (cytosol)

9. agmatinase (AGMT), EC 3.5.3.11
   H2O + Agmatine => Putrescine + Urea  (cytosol)

10. spermidine synthase (SPMS), EC 2.5.1.16
   Putrescine + S-Adenosylmethioninamine => H+ + 5-Methylthioadenosine + Spermidine  (cytosol)

11. 5'-methylthioadenosine phosphorylase (MTAP), EC 2.4.2.28
   Phosphate + 5-Methylthioadenosine => Adenine + 5-Methylthio-5-deoxy-D-ribose 1-phosphate  (cytosol)

12. 5-methylthioribose-1-phosphate isomerase (MTRI), EC 5.3.1.23
   5-Methylthio-5-deoxy-D-ribose 1-phosphate => 5-Methylthio-5-deoxy-D-ribulose 1-phosphate  (cytosol)

13. amidase (AMID), EC 3.5.1.4
   H2O + 4-Guanidinobutanamide => Ammonium + 4-Guanidinobutanoate  (cytosol)

14. 4 Guanidinobutanoate (GDBTALDH), EC 1.2.1.54
   4-Guanidinobutanal + NAD+ + H2O <=> 4-Guanidinobutanoate + NADH + H+  (cytosol)

15. 4-Guanidinobutanoate amidinohydrolase (GUDBUTNAH), EC 3.5.3.7
   4-Guanidinobutanoate + H2O => 4-Aminobutanoate + Urea  (cytosol)

16. 4-aminobutyrate transaminase (ABTA), EC 2.6.1.19
   4-Aminobutanoate + 2-Oxoglutarate => L-Glutamate + Succinic semialdehyde  (cytosol)

17. N-acetylglutamate synthase (ACGS), EC 2.3.1.1
   Acetyl-CoA + L-Glutamate => H+ + N-Acetyl-L-glutamate + CoA  (cytosol)

18. acetylglutamate kinase (ACGK), EC 2.7.2.8
   ATP + N-Acetyl-L-glutamate => ADP + N-Acetyl-L-glutamyl 5-phosphate  (cytosol)

19. N-acetyl-g-glutamyl-phosphate reductase (AGPR), EC 1.2.1.38
   NADP+ + Phosphate + N-Acetyl-L-glutamate 5-semialdehyde <=> H+ + NADPH + N-Acetyl-L-glutamyl 5-phosphate  (cytosol)

20. acetylornithine transaminase (ACOTA), EC 2.6.1.11
   N2-Acetyl-L-ornithine + 2-Oxoglutarate <=> L-Glutamate + N-Acetyl-L-glutamate 5-semialdehyde  (cytosol)

21. glutamate 5-kinase (GLU5K), EC 2.7.2.11
   ATP + L-Glutamate => ADP + L-Glutamate 5-phosphate  (cytosol)

22. glutamate-5-semialdehyde dehydrogenase (G5SD), EC 1.2.1.41
   H+ + NADPH + L-Glutamate 5-phosphate => NADP+ + Phosphate + L-Glutamate 5-semialdehyde  (cytosol)

23. L-glutamate 5-semialdehyde dehydratase (spontaneous) (G5SADs)
   L-Glutamate 5-semialdehyde => H+ + H2O + 1-Pyrroline-5-carboxylate  (cytosol)

24. pyrroline-5-carboxylate reductase(nadph) (P5CR), EC 1.5.1.2
   2 H+ + NADPH + 1-Pyrroline-5-carboxylate => NADP+ + L-Proline  (cytosol)

25. Proline dehydrogenase (PROD2), EC 1.5.-.-, 1.5.99.8
   FAD [cytosol] + L-Proline [cytosol] => H+ [cytosol] + FADH2 [extracellular space] + 1-Pyrroline-5-carboxylate [cytosol]

26. 1-pyrroline-5-carboxylate dehydrogenase (P5CD), EC 1.2.1.88, 1.5.1.12
   NAD+ + 2 H2O + 1-Pyrroline-5-carboxylate => H+ + NADH + L-Glutamate  (cytosol)

27. pyrroline-5-carboxylate reductase(nadh) (P5CRx), EC 1.5.1.2, 1.5.99.8
   2 H+ + NADH + 1-Pyrroline-5-carboxylate => NAD+ + L-Proline  (cytosol)

28. N4-Acetylaminobutanal_NAD+ oxidoreductase (NABTNO), EC 1.2.1.3
   NAD+ + H2O + N4-Acetylaminobutanal => 2 H+ + NADH + 4-Acetamidobutanoate  (cytosol)

29. ornithine transaminase (ORNTA), EC 2.6.1.13
   2-Oxoglutarate + Ornithine => L-Glutamate + L-Glutamate 5-semialdehyde  (cytosol)

30. Aminobutyraldehyde dehydrogenase (ABUTD), EC 1.2.1.-, 1.2.1.19, 1.2.1.3
   NAD+ + H2O + 4-Aminobutanal => 2 H+ + NADH + 4-Aminobutanoate  (cytosol)

31. adenosylmethionine decarboxylase (ADMDC), EC 4.1.1.50
   H+ + S-Adenosyl-L-methionine => CO2 + S-Adenosylmethioninamine  (cytosol)

32. carbamoyl-phosphate synthase (glutamine-hydrolysing) (CBPS), EC 6.3.5.5
   2 ATP + H2O + Bicarbonate + L-Glutamine => 2 ADP + 2 H+ + Phosphate + L-Glutamate + Carbamoyl phosphate  (cytosol)

33. L-1-pyrroline-3-hydroxy-5-carboxylate dehydrogenase (PHCD), EC 1.2.1.88, 1.5.1, 1.5.1.12
   NAD+ + 2 H2O + L-1-Pyrroline-3-hydroxy-5-carboxylate => H+ + NADH + L-erythro-4-Hydroxyglutamate  (cytosol)

34. L-erythro-4-Hydroxyglutamate_2-oxoglutarate aminotransferase (EHGLAT), EC 2.6.1.23
   2-Oxoglutarate + L-erythro-4-Hydroxyglutamate => L-Glutamate + 4-Hydroxy-2-oxoglutarate  (cytosol)